Gut microbiome atlas model msp_0736c: Ubiquinone and other terpenoid-quinone biosynthesis
Organism: Bacteroides sp. An322 & UBA1451 (metagenomic species pangenome msp_0736c)
21 reactions.
The model file names no subsystems; reactions are grouped by the subsystem or pathway that their identifiers have in BiGG, VMH, KEGG or MetaCyc, so a group may be only a fragment of its pathway.

1. L-Tyrosine:2-oxoglutarate aminotransferase, EC 2.6.1.1, 2.6.1.1, 2.6.1.9, 2.6.1.5, 2.6.1.57, 2.6.1.9
   2-Oxoglutarate + L-Tyrosine ⇌ L-Glutamate + p-hydroxyphenylpyruvate  (cytosol)

2. 4-Hydroxyphenylpyruvate:oxygen oxidoreductase, EC 1.13.11.27
   O2 + p-hydroxyphenylpyruvate → CO2 + Homogentisate  (cytosol)

3. Chorismate hydroxymutase, EC 5.4.4.2, 5.4.99.6
   Chorismate ⇌ Isochorismate  (cytosol)

4. 2-succinyl-5-enolpyruvyl-6-hydroxy-3-cyclohexene-1-carboxylate, EC 2.2.1.9
   2-Oxoglutarate + H+ + Isochorismate → CO2 + 2-Succinyl-5-enolpyruvyl-6-hydroxy-3-cyclohexene-1-carboxylate  (cytosol)

5. 2-succinyl-6-hydroxy-2,4-cyclohexadiene-1-carboxylate synthase, EC 4.2.99.20
   2-Succinyl-5-enolpyruvyl-6-hydroxy-3-cyclohexene-1-carboxylate → Pyruvate + SHCHC  (cytosol)

6. O-succinylbenzoate-CoA synthase, EC 4.2.1.-, 4.2.1.113
   SHCHC → H2O + Succinylbenzoate  (cytosol)

7. O-Succinylbenzoate:CoA ligase (AMP-forming), EC 6.2.1.26
   ATP + CoA + H+ + Succinylbenzoate → PPi + AMP + Succinylbenzoyl-CoA  (cytosol)

8. rxn05024, EC 4.1.3.36
   H+ + Succinylbenzoyl-CoA → H2O + 1,4-Dihydroxy-2-naphthoyl-CoA  (cytosol)

9. rxn05023, EC 3.1.2.-
   H2O + 1,4-Dihydroxy-2-naphthoyl-CoA → CoA + H+ + 1-4-Dihydroxy-2-naphthoate  (cytosol)

10. rxn04673, EC 2.5.1.-
   1-4-Dihydroxy-2-naphthoate + Phytyl diphosphate → CO2 + PPi + H+ + Demethylphylloquinone  (cytosol)

11. rxn04674, EC 2.1.1.-
   S-Adenosyl-L-methionine + Demethylphylloquinone → S-Adenosyl-homocysteine + H+ + Vitamin K1  (cytosol)

12. S-adenosyl-L-methionine:2-nonaprenyl-3-methyl-5-hydroxy-6-methoxy-, EC 2.1.1.64
   S-Adenosyl-L-methionine + 3-Demethylubiquinone-9 ⇌ S-Adenosyl-homocysteine + Ubiquinone-9  (cytosol)

13. 3-demethylubiquinone-9 3-o-methyltransferase, EC 2.1.1.64
   S-Adenosyl-L-methionine + 2-Octaprenyl-3-methyl-5-hydroxy-6-methoxy-1,4-benzoquinone ⇌ S-Adenosyl-homocysteine + Ubiquinone-8  (cytosol)

14. 2-hexaprenyl-3-methyl-5-hydroxy-6-methoxy-1,4-benzoquinone methyltransferase, mitochondrial, EC 2.1.1.114
   S-Adenosyl-L-methionine + 2-Hexaprenyl-3-methyl-5-hydroxy-6-methoxy-1,4-benzoquinone ⇌ S-Adenosyl-homocysteine + H+ + Ubiquinone-6  (cytosol)

15. S-adenosyl-L-methionine:3-polyprenylcatechol 1-O-methyltransferase, EC 2.1.1.-
   S-Adenosyl-L-methionine + 3-Polyprenylcatechol ⇌ S-Adenosyl-homocysteine + 2-Polyprenyl-6-methoxyphenol  (cytosol)

16. S-adenosyl-L-methionine:3-Polyprenyl-4,5-dihydroxylate5-O-methyltransferase, EC 2.1.1.114
   S-Adenosyl-L-methionine + 3-Polyprenyl-4,5-dihydroxybenzoate ⇌ S-Adenosyl-homocysteine + 3-Polyprenyl-4-hydroxy-5-methoxybenzoate  (cytosol)

17. S-adenosyl-L-methionine:3-hexaprenyl-4,5-dihydroxylate, EC 2.1.1.114
   S-Adenosyl-L-methionine + 3-Hexaprenyl-4,5-dihydroxybenzoate → S-Adenosyl-homocysteine + H+ + 3-Hexaprenyl-4-hydroxy-5-methoxybenzoate  (cytosol)

18. 2-octaprenyl-6-hydroxyphenol methylase, EC 2.1.1.64
   S-Adenosyl-L-methionine + 2-Octaprenyl-6-hydroxyphenol → S-Adenosyl-homocysteine + H+ + 2-Octaprenyl-6-methoxyphenol  (cytosol)

19. rxn03397, EC 2.1.1.-
   S-Adenosyl-L-methionine + 2-Octaprenyl-6-methoxy-1,4-benzoquinone → S-Adenosyl-homocysteine + H+ + 2-Octaprenyl-3-methyl-6-methoxy-1,4-benzoquinone  (cytosol)

20. s-adenosylmethione:2-demethylmenaquinol methyltransferase, EC 2.1.1.-
   S-Adenosyl-L-methionine + H+ + 2dmmq7 → S-Adenosyl-homocysteine + mql7  (cytosol)

21. rxn07332, EC 2.1.1.-, 2.1.1.295
   S-Adenosyl-L-methionine + 2-Methyl-6-phytylquinol → S-Adenosyl-homocysteine + H+ + 2,3-Dimethyl-5-phytylquinol  (cytosol)